One subsystem of Path2Models BMID000000142571, a genome-scale metabolic model of Chlamydia trachomatis F/SotonF3: 48 reactions and 38 genes.
The model assigns no subsystems; reactions are grouped by the KEGG pathway of their KEGG reaction, so a group may be only a fragment of its pathway. Arrows are two-way because the pipeline did not curate directions.

- pyruvate + ATP <=> H(+) + ADP + phosphoenolpyruvate in the intracellular. ATP:pyruvate 2-O-phosphotransferase (EC 2.7.1.40), encoded by SOTONF3_00348 or SOTONF3_00530 or MetaCyc_GJU4_351_MONOMER.
- H(+) + pyruvate + GTP <=> H(+) + GDP(2-) + phosphoenolpyruvate in the intracellular. GTP:pyruvate 2-O-phosphotransferase (EC 2.7.1.40), encoded by SOTONF3_00348 or SOTONF3_00530.
- thioredoxin + GDP(2-) <=> thioredoxin disulfide + H2O + dGDP in the intracellular. 2'-Deoxyguanosine 5'-diphosphate:oxidized-thioredoxin 2'-oxidoreductase (EC 1.17.4.1), encoded by SOTONF3_00884 or SOTONF3_00885 or MetaCyc_GJU4_880_MONOMER or MetaCyc_GJU4_881_MONOMER.
- dGDP + ADP <=> ATP + dGMP(2-) in the intracellular. ATP:dGMP phosphotransferase (EC 2.7.4.12, 2.7.4.8), encoded by SOTONF3_00032.
- H2O + dGMP(2-) <=> 2'-deoxyguanosine + phosphate in the intracellular. 2'-Deoxyguanosine 5'-monophosphate phosphohydrolase (EC 3.1.3.2, 3.1.3.31, 3.1.3.5, 3.1.3.6, 3.6.1.11), encoded by SOTONF3_00225.
- H(+) + dGMP(2-) + ADP <=> ATP + 2'-deoxyguanosine in the intracellular. ATP:deoxyguanosine 5'-phosphotransferase (EC 2.7.1.113, 2.7.1.74), encoded by SOTONF3_00225.
- H2O + dGTP(3-) <=> H(+) + diphosphate(3-) + dGMP(2-) in the intracellular. 2'-Deoxyguanosine 5'-triphosphate diphosphohydrolase (EC 3.5.4.25, 3.6.1.-, 3.6.1.19, 3.6.1.23, 3.6.1.55, 3.6.1.56), encoded by SOTONF3_00640.
- ATP + A 3'-phosphopolynucleotide <=> diphosphate(3-) + A 3'-phosphopolynucleotide in the intracellular. ATP:polynucleotide adenylyltransferase (EC 2.7.7.19, 2.7.7.48, 2.7.7.6), encoded by SOTONF3_00323 or SOTONF3_00324 or SOTONF3_00538.
- A 3'-phosphopolynucleotide + phosphate <=> A 3'-phosphopolynucleotide + ADP in the intracellular. polyribonucleotide:phosphate adenylyltransferase (EC 2.7.7.8), encoded by SOTONF3_00900.
- A 3'-phosphopolynucleotide + phosphate <=> GDP(2-) + A 3'-phosphopolynucleotide in the intracellular. polyribonucleotide:phosphate guanylyltransferase (EC 2.7.7.8), encoded by SOTONF3_00900.
- A 3'-phosphopolynucleotide + GTP <=> diphosphate(3-) + A 3'-phosphopolynucleotide in the intracellular. GTP:RNA guanylyltransferase (DNA-directed) (EC 2.7.7.48, 2.7.7.6), encoded by SOTONF3_00323 or SOTONF3_00324 or SOTONF3_00538.
- diphosphate(3-) + DNA <=> dATP + DNA in the intracellular. Deoxyadenosine 5'-triphosphate:DNA deoxynucleotidyltransferase (DNA-directed) (EC 2.7.7.7), encoded by SOTONF3_00050 or SOTONF3_00079 or SOTONF3_00192 or SOTONF3_00270 or SOTONF3_00350 or SOTONF3_00522 or SOTONF3_00567 or SOTONF3_00577.
- ATP + dADP <=> dATP + ADP in the intracellular. ATP:dADP phosphotransferase (EC 2.7.4.6), encoded by SOTONF3_00530 or SOTONF3_00348 or MetaCyc_GJU4_531_MONOMER.
- pyruvate + dATP <=> H(+) + dADP + phosphoenolpyruvate in the intracellular. dATP:pyruvate 2-O-phosphotransferase (EC 2.7.1.40), encoded by SOTONF3_00348 or SOTONF3_00530.
- thioredoxin + ADP <=> thioredoxin disulfide + H2O + dADP in the intracellular. 2'-Deoxyadenosine 5'-diphosphate:oxidized-thioredoxin 2'-oxidoreductase (EC 1.17.4.1), encoded by SOTONF3_00884 or SOTONF3_00885 or MetaCyc_GJU4_880_MONOMER or MetaCyc_GJU4_881_MONOMER.
- dADP + ADP <=> ATP + dAMP in the intracellular. ATP:dAMP phosphotransferase (EC 2.7.4.11, 2.7.4.3), encoded by SOTONF3_00130.
- H2O + dAMP <=> 2'-deoxyadenosine + phosphate in the intracellular. 2'-Deoxyadenosine 5'-monophosphate phosphohydrolase (EC 3.1.3.5), encoded by SOTONF3_00225.
- H(+) + dAMP + ADP <=> ATP + 2'-deoxyadenosine in the intracellular. ATP:deoxyadenosine 5'-phosphotransferase (EC 2.7.1.74, 2.7.1.76), encoded by SOTONF3_00225.
- pyruvate + dGTP(3-) <=> H(+) + dGDP + phosphoenolpyruvate in the intracellular. dGTP:pyruvate 2-O-phosphotransferase (EC 2.7.1.40), encoded by SOTONF3_00348 or SOTONF3_00530.
- H(+) + ATP + dGDP <=> dGTP(3-) + ADP in the intracellular. ATP:dGDP phosphotransferase (EC 2.7.4.6), encoded by SOTONF3_00530 or SOTONF3_00348 or MetaCyc_GJU4_531_MONOMER.
- diphosphate(3-) + DNA <=> dGTP(3-) + DNA in the intracellular. Deoxyguanosine 5'-triphosphate:DNA deoxynucleotidyltransferase (DNA-directed) (EC 2.7.7.7), encoded by SOTONF3_00050 or SOTONF3_00079 or SOTONF3_00192 or SOTONF3_00270 or SOTONF3_00350 or SOTONF3_00522 or SOTONF3_00567 or SOTONF3_00577.
- H2O + ITP(3-) <=> H(+) + diphosphate(3-) + IMP(2-) in the intracellular. Inosine 5'-triphosphate pyrophosphohydrolase (EC 3.6.1.-, 3.6.1.19, 3.6.1.8), encoded by SOTONF3_00640.
- inosine + phosphate <=> IMP(2-) + H2O in the intracellular. Inosine 5'-monophosphate phosphohydrolase (EC 3.1.3.1, 3.1.3.31, 3.1.3.5), encoded by SOTONF3_00225 or MetaCyc_GJU4_229_MONOMER.
- H(+) + NADH(2-) + 5'-xanthylate(2-) <=> IMP(2-) + H2O + NAD(+) in the intracellular. IMP:NAD+ oxidoreductase (EC 1.1.1.205), no gene assigned.
- H(+) + IMP(2-) + L-aspartate(1-) + GTP <=> 2 H(+) + GDP(2-) + N(6)-(1,2-dicarboxylatoethyl)-AMP(4-) + phosphate in the intracellular. IMP:L-aspartate ligase (GDP-forming) (EC 6.3.4.4), no gene assigned.
- AMP + fumarate(2-) <=> N(6)-(1,2-dicarboxylatoethyl)-AMP(4-) in the intracellular. N6-(1,2-dicarboxyethyl)AMP AMP-lyase (fumarate-forming) (EC 4.3.2.2), no gene assigned.
- H(+) + GMP(3-) + ATP <=> GDP(2-) + ADP in the intracellular. ATP:GMP phosphotransferase (EC 2.7.4.8), encoded by SOTONF3_00032 or MetaCyc_GJU4_31_MONOMER.
- H(+) + GTP + ADP <=> ATP + GDP(2-) in the intracellular. ATP:GDP phosphotransferase (EC 2.7.4.6, 2.7.4.8), encoded by SOTONF3_00530 or SOTONF3_00348 or MetaCyc_GJU4_531_MONOMER.
- H2O + GTP <=> H(+) + diphosphate(3-) + GMP(3-) in the intracellular. GTP diphosphohydrolase (diphosphate-forming) (EC 3.5.4.25, 3.6.1.19, 3.6.1.55, 3.6.1.8, 3.6.1.9), encoded by SOTONF3_00640.
- guanosine + phosphate <=> GMP(3-) + H2O in the intracellular. Guanosine 5'-monophosphate phosphohydrolase (EC 3.1.3.1, 3.1.3.2, 3.1.3.25, 3.1.3.31, 3.1.3.5, 3.1.3.6, 3.6.1.11), encoded by SOTONF3_00225 or MetaCyc_GJU4_229_MONOMER.
- guanine + 5-phosphoribosyl diphosphate <=> diphosphate(3-) + GMP(3-) in the intracellular. GMP:diphosphate 5-phospho-alpha-D-ribosyltransferase (EC 2.4.2.22, 2.4.2.7, 2.4.2.8), no gene assigned.
- H2O + 5'-xanthylate(2-) + ATP + L-glutamine zwitterion <=> 2 H(+) + diphosphate(3-) + GMP(3-) + AMP + L-glutamate in the intracellular. Xanthosine-5'-phosphate:L-glutamine amido-ligase (AMP-forming) (EC 6.3.4.1, 6.3.5.2), no gene assigned.
- 2 H(+) + diphosphate(3-) + GMP(3-) + AMP <=> NH4(+) + 5'-xanthylate(2-) + ATP in the intracellular. Xanthosine-5'-phosphate:ammonia ligase (AMP-forming) (EC 6.3.4.1, 6.3.5.2), no gene assigned.
- H2O + 5'-xanthylate(2-) <=> xanthosine + phosphate in the intracellular. Xanthosine 5'-phosphate phosphohydrolase (EC 3.1.3.5), encoded by SOTONF3_00225 or MetaCyc_GJU4_229_MONOMER.
- H(+) + diphosphate(3-) + 5'-xanthylate(2-) <=> XTP(3-) + H2O in the intracellular. XTP pyrophosphohydrolase (EC 3.6.1.-, 3.6.1.19), encoded by SOTONF3_00640.
- dITP + H2O <=> H(+) + diphosphate(3-) + dIMP in the intracellular. 2'-Deoxyinosine-5'-triphosphate pyrophosphohydrolase (EC 3.6.1.-, 3.6.1.19), encoded by SOTONF3_00640.
- adenine + 5-phosphoribosyl diphosphate <=> diphosphate(3-) + AMP in the intracellular. AMP:diphosphate phospho-D-ribosyltransferase (EC 2.4.2.7, 2.4.2.8), no gene assigned.
- ATP + ADP <=> ATP + ADP in the intracellular. ATP:ADP phosphatransferase (EC 2.4.2.12, 2.7.4.6, 3.6.4.10), encoded by SOTONF3_00530 or SOTONF3_00348.
- AMP + ATP <=> 2 ADP in the intracellular. ATP:AMP phosphotransferase (EC 2.7.4.3), encoded by SOTONF3_00130 or MetaCyc_GJU4_132_MONOMER.
- H(+) + ATP + IDP <=> ITP(3-) + ADP in the intracellular. ATP:IDP phosphotransferase (EC 2.7.4.6), encoded by SOTONF3_00530.
- dIDP + ATP <=> dITP + ADP in the intracellular. ATP:dIDP phosphotransferase (EC 2.7.4.6), encoded by SOTONF3_00530.
- H2O + ATP <=> H(+) + ADP + phosphate in the intracellular. ATP phosphohydrolase (EC 3.6.3.6), encoded by SOTONF3_00313 or SOTONF3_00314 or SOTONF3_00315 or SOTONF3_00316 or SOTONF3_00317 or SOTONF3_00319 or MetaCyc_GJU4_935_MONOMER or MetaCyc_GJU4_641_MONOMER.
- H(+) + 3'-phosphoadenosine-5'-phosphosulfate + ADP <=> adenosine 5'-phosphosulfate + ATP in the intracellular. ATP:adenylylsulfate 3'-phosphotransferase (EC 2.7.1.25), encoded by SOTONF3_00827.
- H(+) + AMP + ADP <=> adenosine + ATP in the intracellular. ATP:adenosine 5'-phosphotransferase (EC 2.7.1.20, 2.7.1.74), encoded by SOTONF3_00225.
- adenosine + phosphate <=> AMP + H2O in the intracellular. Adenosine 5'-monophosphate phosphohydrolase (EC 3.1.3.1, 3.1.3.2, 3.1.3.31, 3.1.3.5, 3.1.3.6, 3.6.1.11, 3.6.1.5, 3.6.1.9), encoded by SOTONF3_00225 or MetaCyc_GJU4_229_MONOMER.
- adenosine + phosphate <=> adenine + alpha-D-ribose 1-phosphate(2-) in the intracellular. Adenosine:phosphate alpha-D-ribosyltransferase (EC 2.4.2.1, 2.4.2.28), no gene assigned.
- adenine + D-ribose 5-phosphate <=> AMP + H2O in the intracellular. AMP phosphoribohydrolase (EC 3.2.2.4), encoded by SOTONF3_00803 or MetaCyc_GJU4_799_MONOMER.
- guanine + alpha-D-ribose 1-phosphate(2-) <=> guanosine + phosphate in the intracellular. guanosine:phosphate alpha-D-ribosyltransferase (EC 2.4.2.1, 2.4.2.15), no gene assigned.

Genes: SOTONF3_00348, SOTONF3_00530, MetaCyc_GJU4_351_MONOMER, SOTONF3_00884, SOTONF3_00885, MetaCyc_GJU4_880_MONOMER, MetaCyc_GJU4_881_MONOMER, SOTONF3_00900, SOTONF3_00323, SOTONF3_00324, SOTONF3_00538, SOTONF3_00050, SOTONF3_00079, SOTONF3_00192, SOTONF3_00270, SOTONF3_00350, SOTONF3_00522, SOTONF3_00567, SOTONF3_00577, MetaCyc_GJU4_531_MONOMER, SOTONF3_00130, MetaCyc_GJU4_132_MONOMER, SOTONF3_00225, MetaCyc_GJU4_229_MONOMER, SOTONF3_00803, MetaCyc_GJU4_799_MONOMER, SOTONF3_00032, MetaCyc_GJU4_31_MONOMER, SOTONF3_00640, SOTONF3_00313, SOTONF3_00314, SOTONF3_00315, SOTONF3_00316, SOTONF3_00317, SOTONF3_00319, MetaCyc_GJU4_935_MONOMER, MetaCyc_GJU4_641_MONOMER, SOTONF3_00827

Subsystem: Purine metabolism